Escherichia_30 (cgj-tang/MAMBO_MCMC_run): Pantothenate and CoA biosynthesis
Organism: an organism or community that the file does not name
12 reactions and 9 genes.
The model file names no subsystems; reactions are grouped by the subsystem or pathway that their identifiers have in BiGG, VMH, KEGG or MetaCyc, so a group may be only a fragment of its pathway.

reaction | equation | compartment | EC | gene rule | PMID
rxn12510_c0: ATP:pantothenate 4'-phosphotransferase | ATP + PAN <-> ADP + 4-phosphopantothenate | cytosol_0 | 2.7.1.33 | kb|g.2944.peg.4271 | -
rxn09177_c0: phosphopantothenate-cysteine ligase | CTP + L-Cysteine + 4-phosphopantothenate -> PPi + CMP + (R)-4'-Phosphopantothenoyl-L-cysteine | cytosol_0 | 6.3.2.5 | kb|g.2944.peg.1907 | -
rxn02341_c0: N-[(R)-4'-Phosphopantothenoyl]-L-cysteine carboxy-lyase | H+ + (R)-4'-Phosphopantothenoyl-L-cysteine -> CO2 + Phosphopantetheine | cytosol_0 | 4.1.1.36 | (kb|g.2944.peg.1907) and (kb|g.2944.peg.1907) | -
rxn02175_c0: ATP:pantetheine-4'-phosphate adenylyltransferase | ATP + Phosphopantetheine <-> PPi + Dephospho-CoA | cytosol_0 | 2.7.7.3 | kb|g.2944.peg.1094 | -
rxn00100_c0: ATP:dephospho-CoA 3'-phosphotransferase | ATP + Dephospho-CoA -> ADP + CoA | cytosol_0 | 2.7.1.24 | kb|g.2944.peg.321 | -
rxn12512_c0: 4 Phosphopantothenate L cysteine ligase | ATP + L-Cysteine + 4-phosphopantothenate -> PPi + AMP + (R)-4'-Phosphopantothenoyl-L-cysteine | cytosol_0 | 6.3.2.5, 6.3.2.51 | kb|g.2944.peg.1907 | -
rxn02186_c0: 2,3-Dihydroxy-3-methylbutanoate:NADP+ oxidoreductase (isomerizing) | NADPH + H+ + ALCTT <-> NADP + 2,3-Dihydroxy-isovalerate | cytosol_0 | 1.1.1.86 | kb|g.2944.peg.2348 | -
rxn00898_c0: 2,3-Dihydroxy-3-methylbutanoate hydro-lyase | 2,3-Dihydroxy-isovalerate -> H2O + 3-Methyl-2-oxobutanoate | cytosol_0 | 4.2.1.9 | kb|g.2944.peg.4304 | -
rxn00912_c0: 5,10-Methylenetetrahydrofolate:3-methyl-2-oxobutanoate | H2O + 3-Methyl-2-oxobutanoate + 5-10-Methylenetetrahydrofolate <-> Tetrahydrofolate + 2-Dehydropantoate | cytosol_0 | 2.1.2.11 | kb|g.2944.peg.4964 | -
rxn01790_c0: Pantoate NADP 2 oxidoreductase | NADP + Pantoate <-> NADPH + H+ + 2-Dehydropantoate | cytosol_0 | 1.1.1.169 | kb|g.2944.peg.2348 | -
rxn06022_c0: [Acyl-carrier-protein] 4'-pantetheine-phosphohydrolase | H2O + ACP -> Phosphopantetheine + apo-ACP | cytosol_0 | 3.1.4.14 | kb|g.2944.peg.146 | -
rxn06023_c0: CoA:apo-[acyl-carrier-protein] pantetheinephosphotransferase | CoA + apo-ACP <-> Adenosine 3-5-bisphosphate + ACP | cytosol_0 | 2.7.8.-, 2.7.8.7 | kb|g.2944.peg.4324 | -